NA (lgerlin/xfas-metabolic-model): Transport, extracellular
Organism: an organism or community that the file does not name
4 reactions and 4 genes.
The model file names no subsystems; reactions are grouped by the subsystem or pathway that their identifiers have in BiGG, VMH, KEGG or MetaCyc, so a group may be only a fragment of its pathway.

reaction | equation | compartment | EC | gene rule | PMID
Sodium proton antiporter  HNA is 11 | Sodium [cytosol] + proton H [extracellular space] => Sodium [extracellular space] + proton H [cytosol] | several | - | XFCFBP8418_001440 | -
Glycerol transport via channel | Glycerol [cytosol] <=> Glycerol [extracellular space] | several | - | XFCFBP8418_020710 | -
Fructose transport via PEP:Pyr PTS (f6p generating) | D_Fructose [extracellular space] + Phosphoenolpyruvate [cytosol] => Pyruvate [cytosol] + D Fructose 6 phosphate [cytosol] | several | - | XFCFBP8418_003570 | -
D-glucose transport in via proton symport | D_Glucose [extracellular space] + proton H [extracellular space] => proton H [cytosol] + D_Glucose [cytosol] | several | - | XFCFBP8418_018650 | -

Genes: XFCFBP8418_001440, XFCFBP8418_020710, XFCFBP8418_003570, XFCFBP8418_018650